Arachidonic acid metabolism in Methylovorus sp. (strain SIP3-4)
Subsystem of Path2Models BMID000000141948, a genome-scale metabolic model of Methylovorus sp. (strain SIP3-4). It holds 2 reactions and 1 gene.
The model assigns no subsystems; reactions are grouped by the KEGG pathway of their KEGG reaction, so a group may be only a fragment of its pathway. Arrows are two-way because the pipeline did not curate directions.

- 15(S)-HPETE(1-) + 2 glutathione <=> glutathione disulfide(2-) + H2O + 15(S)-HETE(1-) in the intracellular. Glutathione: 15-HPETE oxidoreductase (EC 1.11.1.9), encoded by Msip34_1602.
- 2 glutathione + 5(S)-HPTE <=> glutathione disulfide(2-) + H2O + 5-hydroxy-6E,8Z,11Z,14Z-icosatetraenoate in the intracellular. Glutathione: 5-HPETE oxidoreductase (EC 1.11.1.9), encoded by Msip34_1602.